Nitrogen cycle - Rhodocaloribacter litoris
KEGG pathway rlo01310
Organism: Rhodocaloribacter litoris (Prokaryotes > Bacteria > Rhodothermota > Rhodocaloribacter)
Projected from a reference pathway through KEGG orthologs, so not all of it need apply to this organism.
Only part of this genome's gene assignments is listed here.
Class: Pathway map

Reactions:
  Nitrous oxide => Nitrogen. Nitrogen + 2 Ferricytochrome c + H2O <=> Nitrous oxide + 2 Ferrocytochrome c + 2 H+ (R02804, EC 1.7.2.4). Catalysed by nitrous-oxide reductase: nosZ (GQ464_003360).
  Nitrite => Ammonia. Ammonia + 2 H2O + 6 Oxidized ferredoxin <=> Nitrite + 6 Reduced ferredoxin + 6 H+ (R00790, EC 1.7.7.1). Catalysed by ferredoxin-nitrite reductase: GQ464_004600.
